putrescine degradation IV in an organism or community that the file does not name
Subsystem of GCA_900537995.1 (dienerlab/2026_strain_course), a genome-scale metabolic model of an organism or community that the file does not name. It holds 3 reactions and 2 genes.

reaction | equation | compartment | EC | gene rule | PMID
3-aminopropanal:NAD+ oxidoreductase | 2 H+ + NADH + beta-Alanine <=> H2O + NAD + 3-Aminopropanal | cytosol | 1.2.1.3 | LR027880_1_784 | -
4-aminobutanal:NAD+ 1-oxidoreductase | H2O + NAD + 4-Aminobutanal => 2 H+ + NADH + GABA | cytosol | 1.2.1.3 | LR027880_1_784 | -
rxn05118 | 4-Aminobutanal <=> H2O + 1-Pyrroline | cytosol | 2.6.1.82 | LR027880_1_2772 | -

Genes: LR027880_1_784, LR027880_1_2772